One subsystem of Lactobacillus backii strain TMW 1.1989 (Tjmoutinho/Lactobacillus), a genome-scale metabolic model of Loigolactobacillus backii: 10 reactions and 14 genes.
The model file names no subsystems; reactions are grouped by the subsystem or pathway that their identifiers have in BiGG, VMH, KEGG or MetaCyc, so a group may be only a fragment of its pathway.

1. (R)-Lactate:ferricytochrome-c 2-oxidoreductase, EC 1.1.2.4
   2 Cytochrome c3+ + D-Lactate ⇌ Pyruvate + 2 H+ + 2 Cytochrome c2+  (cytosol)
   Genes: 375175_._20_._peg_._1722 or 375175_._20_._peg_._72

2. Pyruvate:oxygen 2-oxidoreductase (phosphorylating), EC 1.2.3.3
   O2 + Phosphate + Pyruvate + H+ → CO2 + H2O2 + Acetylphosphate  (cytosol)
   Genes: 375175_._20_._peg_._1136 or 375175_._20_._peg_._1345

3. ATP:pyruvate,water phosphotransferase, EC 2.7.9.2
   H2O + ATP + Pyruvate → Phosphate + AMP + Phosphoenolpyruvate + 3 H+  (cytosol)
   Genes: 375175_._20_._peg_._1936

4. ATP:pyruvate,phosphate phosphotransferase, EC 2.7.9.1
   ATP + Phosphate + Pyruvate ⇌ PPi + AMP + Phosphoenolpyruvate + 2 H+  (cytosol)
   Genes: 375175_._20_._peg_._1217

5. (R)-Lactate:NAD+ oxidoreductase, EC 1.1.1.28
   NAD + D-Lactate ⇌ NADH + Pyruvate + H+  (cytosol)
   Genes: (375175_._20_._peg_._1722 or 375175_._20_._peg_._72) or (375175_._20_._peg_._1722 or 375175_._20_._peg_._72)

6. (S)-Lactate:ferricytochrome-c 2-oxidoreductase, EC 1.1.2.3
   2 Cytochrome c3+ + L-Lactate ⇌ Pyruvate + 2 H+ + 2 Cytochrome c2+  (cytosol)
   Genes: 375175_._20_._peg_._1913 or 375175_._20_._peg_._357 or 375175_._20_._peg_._59

7. Acetyl-CoA:formate C-acetyltransferase, EC 2.3.1.54
   Acetyl-CoA + Formate ⇌ CoA + Pyruvate  (cytosol)
   Genes: 375175_._20_._peg_._1920 or 375175_._20_._peg_._1919

8. oxaloacetate carboxy-lyase (pyruvate-forming), EC 1.1.1.38, 1.1.1.40, 4.1.1.112
   Oxaloacetate + H+ → CO2 + Pyruvate  (cytosol)
   Genes: 375175_._20_._peg_._1874

9. (S)-malate:NAD+ oxidoreductase (decarboxylating), EC 1.1.1.38, 1.1.1.39
   NAD + L-Malate → NADH + CO2 + Pyruvate  (cytosol)
   Genes: 375175_._20_._peg_._147

10. (S)-lactate acetaldehyde-lyase (formate-forming), EC 4.1.2.36
   L-Lactate ⇌ Formate + Acetaldehyde  (cytosol)
   Genes: 375175_._20_._peg_._894

Genes: 375175_._20_._peg_._1136, 375175_._20_._peg_._1345, 375175_._20_._peg_._1722, 375175_._20_._peg_._72, 375175_._20_._peg_._1936, 375175_._20_._peg_._1874, 375175_._20_._peg_._1913, 375175_._20_._peg_._357, 375175_._20_._peg_._59, 375175_._20_._peg_._1217, 375175_._20_._peg_._147, 375175_._20_._peg_._894, 375175_._20_._peg_._1920, 375175_._20_._peg_._1919

Subsystem: Pyruvate metabolism